One subsystem of EMBL GEMs Treponema denticola ATCC 35405, a genome-scale metabolic model of Treponema denticola ATCC 35405: 30 reactions and 10 genes.
The model file names no subsystems; reactions are grouped by the subsystem or pathway that their identifiers have in BiGG, VMH, KEGG or MetaCyc, so a group may be only a fragment of its pathway.

1. Murein D,D-endopeptidase (murein4px4px4p) (periplasm)
   H2O + Three disacharide linked murein units (tetrapeptide crosslinked tetrapeptide (A2pm->D-ala) & tetrapeptide corsslinked tetrapeptide (A2pm->D-ala)) (middle of chain) -> Three disacharide linked murein units (tetrapeptide crosslinked tetrapeptide (A2pm->D-ala), one uncrosslinked tetrapaptide) (middle of chain)  (periplasm)

2. Murein lytic transglycosylase (murein4px4p4p) (periplasm)
   Three disacharide linked murein units (tetrapeptide crosslinked tetrapeptide (A2pm->D-ala), one uncrosslinked tetrapaptide) (middle of chain) -> N-Acetyl-D-glucosamine(anhydrous)N-Acetylmuramyl-tetrapeptide + Two disacharide linked murein units, tetrapeptide corsslinked tetrapeptide (A2pm->D-ala) (middle of chain)  (periplasm)
   Genes: NP_972750.1 or NP_972880.1

3. N-Acetyl-D-glucosamine(anhydrous)N-Acetylmuramyl-tetrapeptide amidase (periplasm)
   N-Acetyl-D-glucosamine(anhydrous)N-Acetylmuramyl-tetrapeptide + H2O -> L-alanine-D-glutamate-meso-2,6-diaminoheptanedioate-D-alanine + N-Acetyl-D-glucosamine(anhydrous)N-Acetylmuramic acid  (periplasm)
   Genes: NP_972318.1

4. Tetrapeptide (LalaDgluMdapDala) transport via ABC system (periplasm)
   ATP [cytosol] + H2O [cytosol] + L-alanine-D-glutamate-meso-2,6-diaminoheptanedioate-D-alanine [periplasm] -> L-alanine-D-glutamate-meso-2,6-diaminoheptanedioate-D-alanine [cytosol] + ADP [cytosol] + H+ [cytosol] + Phosphate [cytosol]

5. Tetrapeptide L,D-carboxypeptidase
   L-alanine-D-glutamate-meso-2,6-diaminoheptanedioate-D-alanine + H2O -> L-alanine-D-glutamate-meso-2,6-diaminoheptanedioate + D-Alanine  (cytosol)

6. L-alanyl-gamma-D-glutamyl-meso-diaminopimelate hydrolase
   L-alanine-D-glutamate-meso-2,6-diaminoheptanedioate + H2O -> Meso-2,6-Diaminoheptanedioate + L-alanine-D-glutamate  (cytosol)

7. L-alanyl-gamma-glutamate epimerase, EC 5.1.1.20
   L-alanine-D-glutamate <-> L-alanine-L-glutamate  (cytosol)

8. L-alanyl-gamma-L-glutamate peptidase, EC 3.4.13.18
   L-alanine-L-glutamate + H2O -> L-Alanine + L-Glutamate  (cytosol)
   Genes: NP_972828.1

9. UDP-N-acetylmuramate:L-alanyl-gamma-D-glutamyl-meso-diaminopimelate ligase
   L-alanine-D-glutamate-meso-2,6-diaminoheptanedioate + ATP + UDP-N-acetylmuramate -> ADP + H+ + Phosphate + UDP-N-acetylmuramoyl-L-alanyl-D-gamma-glutamyl-meso-2,6-diaminopimelate  (cytosol)

10. N-Acetyl-D-glucosamine(anhydrous)N-Acetylmuramyl-tetrapeptide L,D-carboxypeptidase (periplasmic)
   N-Acetyl-D-glucosamine(anhydrous)N-Acetylmuramyl-tetrapeptide + H2O -> D-Alanine + N-Acetyl-D-glucosamine(anhydrous)N-Acetylmuramyl-tripeptide  (periplasm)

11. N-Acetyl-D-glucosamine(anhydrous)N-Acetylmuramyl-tripeptide amidase (periplasm)
   N-Acetyl-D-glucosamine(anhydrous)N-Acetylmuramyl-tripeptide + H2O -> L-alanine-D-glutamate-meso-2,6-diaminoheptanedioate + N-Acetyl-D-glucosamine(anhydrous)N-Acetylmuramic acid  (periplasm)
   Genes: NP_972318.1

12. Tripeptide (LalaDgluMdap) transport via ABC system (periplasm)
   ATP [cytosol] + H2O [cytosol] + L-alanine-D-glutamate-meso-2,6-diaminoheptanedioate [periplasm] -> L-alanine-D-glutamate-meso-2,6-diaminoheptanedioate [cytosol] + ADP [cytosol] + H+ [cytosol] + Phosphate [cytosol]

13. GlcNAc-anhMurNAc tripeptide transport in via proton symport (periplasm)
   N-Acetyl-D-glucosamine(anhydrous)N-Acetylmuramyl-tripeptide [periplasm] + H+ [periplasm] -> N-Acetyl-D-glucosamine(anhydrous)N-Acetylmuramyl-tripeptide [cytosol] + H+ [cytosol]

14. N-Acetyl-D-glucosamine(anhydrous)N-Acetylmuramyl-tripeptide amidase
   N-Acetyl-D-glucosamine(anhydrous)N-Acetylmuramyl-tripeptide + H2O -> L-alanine-D-glutamate-meso-2,6-diaminoheptanedioate + N-Acetyl-D-glucosamine(anhydrous)N-Acetylmuramic acid  (cytosol)
   Genes: NP_972318.1

15. N-Acetyl-D-glucosamine(anhydrous)N-Acetylmuramyl beta -1,4-N-acetylglucosaminidase
   N-Acetyl-D-glucosamine(anhydrous)N-Acetylmuramic acid + H2O -> N-Acetyl-D-glucosamine + 1,6-anhydrous-N-Acetylmuramate  (cytosol)
   Genes: NP_970641.1 or NP_971828.1 or NP_973276.1

16. N-acetylglucosamine kinase, EC 2.7.1.59
   N-Acetyl-D-glucosamine + ATP -> N-Acetyl-D-glucosamine 6-phosphate + ADP + H+  (cytosol)

17. 1,6-anhydrous-N-Acetylmuramate kinase
   1,6-anhydrous-N-Acetylmuramate + ATP + H2O -> N-acetylmuramate 6-phosphate + ADP + H+  (cytosol)

18. N-Acetyl-D-glucosamine(anhydrous)N-Acetylmuramyl-tripeptide beta -1,4-N-acetylglucosaminidase
   N-Acetyl-D-glucosamine(anhydrous)N-Acetylmuramyl-tripeptide + H2O -> N-Acetyl-D-glucosamine + 1,6-anhydrous-N-Acetylmuramyl-tripeptide  (cytosol)
   Genes: NP_970641.1 or NP_971828.1 or NP_973276.1

19. Anhydrous-N-Acetylmuramyl-tripeptide amidase
   1,6-anhydrous-N-Acetylmuramyl-tripeptide + H2O -> L-alanine-D-glutamate-meso-2,6-diaminoheptanedioate + 1,6-anhydrous-N-Acetylmuramate  (cytosol)
   Genes: NP_972318.1

20. GlcNAc-anhMurNAc tetrapeptide transport in via proton symport (periplasm)
   N-Acetyl-D-glucosamine(anhydrous)N-Acetylmuramyl-tetrapeptide [periplasm] + H+ [periplasm] -> N-Acetyl-D-glucosamine(anhydrous)N-Acetylmuramyl-tetrapeptide [cytosol] + H+ [cytosol]

21. N-Acetyl-D-glucosamine(anhydrous)N-Acetylmuramyl-tetrapeptide amidase
   N-Acetyl-D-glucosamine(anhydrous)N-Acetylmuramyl-tetrapeptide + H2O -> L-alanine-D-glutamate-meso-2,6-diaminoheptanedioate-D-alanine + N-Acetyl-D-glucosamine(anhydrous)N-Acetylmuramic acid  (cytosol)
   Genes: NP_972318.1

22. N-Acetyl-D-glucosamine(anhydrous)N-Acetylmuramyl-tetrapeptide L,D-carboxypeptidase
   N-Acetyl-D-glucosamine(anhydrous)N-Acetylmuramyl-tetrapeptide + H2O -> D-Alanine + N-Acetyl-D-glucosamine(anhydrous)N-Acetylmuramyl-tripeptide  (cytosol)

23. N-Acetyl-D-glucosamine(anhydrous)N-Acetylmuramyl-tetrapeptide beta -1,4-N-acetylglucosaminidase
   N-Acetyl-D-glucosamine(anhydrous)N-Acetylmuramyl-tetrapeptide + H2O -> N-Acetyl-D-glucosamine + 1,6-anhydrous-N-Acetylmuramyl-tetrapeptide  (cytosol)
   Genes: NP_970641.1 or NP_971828.1 or NP_973276.1

24. Anhydrous-N-Acetylmuramyl-tetrapeptide amidase
   1,6-anhydrous-N-Acetylmuramyl-tetrapeptide + H2O -> L-alanine-D-glutamate-meso-2,6-diaminoheptanedioate-D-alanine + 1,6-anhydrous-N-Acetylmuramate  (cytosol)
   Genes: NP_972318.1

25. Murein D,D-endopeptidase (murein4px4p) (periplasm)
   H2O + Two disacharide linked murein units, tetrapeptide corsslinked tetrapeptide (A2pm->D-ala) (middle of chain) -> Two linked disacharide tetrapeptide murein units (uncrosslinked, middle of chain)  (periplasm)

26. Murein lytic transglycosylase (murein4p4p) (periplasm)
   Two linked disacharide tetrapeptide murein units (uncrosslinked, middle of chain) -> 2 N-Acetyl-D-glucosamine(anhydrous)N-Acetylmuramyl-tetrapeptide  (periplasm)
   Genes: NP_972750.1 or NP_972880.1

27. Murein L,D-endopeptidase (murein3px3p) (periplasm)
   H2O + Two disacharide linked murein units, tripeptide crosslinked tripeptide (A2pm->A2pm) (middle of chain) -> Two linked disacharide tripeptide murein units (uncrosslinked, middle of chain)  (periplasm)
   Genes: NP_970920.1 or NP_971024.1 or NP_973351.1

28. Murein lytic transglycosylase (murein3p3p) (periplasm)
   Two linked disacharide tripeptide murein units (uncrosslinked, middle of chain) -> 2 N-Acetyl-D-glucosamine(anhydrous)N-Acetylmuramyl-tripeptide  (periplasm)
   Genes: NP_972750.1 or NP_972880.1

29. Murein L,D-endopeptidase (murein5px3p) (periplasm)
   H2O + Two disacharide linked murein units, pentapeptide corsslinked tripeptide (A2pm->A2pm) (middle of chain) -> Two linked disacharide pentapeptide and tripeptide murein units (uncrosslinked, middle of chain)  (periplasm)
   Genes: NP_970920.1 or NP_971024.1 or NP_973351.1

30. Murein lytic transglycosylase (murein4p3p) (periplasm)
   Two linked disacharide tetrapeptide and tripeptide murein units (uncrosslinked, middle of chain) -> N-Acetyl-D-glucosamine(anhydrous)N-Acetylmuramyl-tripeptide + N-Acetyl-D-glucosamine(anhydrous)N-Acetylmuramyl-tetrapeptide  (periplasm)
   Genes: NP_972750.1 or NP_972880.1

Genes: NP_972318.1, NP_970641.1, NP_971828.1, NP_973276.1, NP_972828.1, NP_970920.1, NP_971024.1, NP_973351.1, NP_972750.1, NP_972880.1

Subsystem: Murein Recycling